Path2Models BMID000000142095: Propanoate metabolism
Organism: Lactobacillus helveticus R0052
5 reactions and 11 genes.
The model assigns no subsystems; reactions are grouped by the KEGG pathway of their KEGG reaction, so a group may be only a fragment of its pathway. Arrows are two-way because the pipeline did not curate directions.

reaction | equation | compartment | EC | gene rule | PMID
Acetyl-CoA:acetyl-CoA C-acetyltransferase | CoA + acetoacetyl-CoA(4-) <=> 2 acetyl-CoA(4-) | intracellular | 2.3.1.16, 2.3.1.9 | R0052_08660 | -
Acetyl-CoA:carbon-dioxide ligase (ADP-forming) | H(+) + malonyl-CoA(5-) + ADP + phosphate <=> acetyl-CoA(4-) + ATP + bicarbonate | intracellular | 6.4.1.2 | R0052_10985 or R0052_10990 or R0052_10995 or R0052_11005 | -
ATP:propanoate phosphotransferase | ATP + propionate <=> propanoyl phosphate + ADP | intracellular | 2.7.2.1, 2.7.2.15 | R0052_08020 or R0052_09410 | -
propanoyl-CoA:phosphate propanoyltransferase | CoA + propanoyl phosphate <=> propionyl-CoA(4-) + phosphate | intracellular | 2.3.1.8, 2.3.1.n10 | R0052_08170 | -
2-Hydroxybutyrate:NAD+ oxidoreductase | H(+) + NADH(2-) + 2-oxobutanoate <=> 2-hydroxybutyrate + NAD(+) | intracellular | 1.1.1.27 | R0052_01480 or R0052_03510 or R0052_07105 | -

Genes: R0052_08660, R0052_10985, R0052_10990, R0052_10995, R0052_11005, R0052_08170, R0052_08020, R0052_09410, R0052_01480, R0052_03510, R0052_07105